Fatty acid elongation in [Enterobacter] lignolyticus SCF1
Subsystem of KBase model GCF_000164865.1, a genome-scale metabolic model of [Enterobacter] lignolyticus SCF1. It holds 17 reactions and 8 genes.
The model file names no subsystems; reactions are grouped by the subsystem or pathway that their identifiers have in BiGG, VMH, KEGG or MetaCyc, so a group may be only a fragment of its pathway.

reaction | equation | compartment | EC | gene rule | PMID
(S)-3-Hydroxyhexadecanoyl-CoA:NAD+ oxidoreductase | NAD + (S)-3-Hydroxyhexadecanoyl-CoA <=> NADH + H+ + 3-Oxopalmitoyl-CoA | cytosol | 1.1.1.211, 1.1.1.35 | ENTCL_RS06940 and ENTCL_RS21005 and ENTCL_RS05010 | -
myristoyl-CoA:acetylCoA C-myristoyltransferase | Acetyl-CoA + Myristoyl-CoA <=> CoA + 3-Oxopalmitoyl-CoA | cytosol | 2.3.1.155, 2.3.1.16 | ENTCL_RS07445 and ENTCL_RS21010 and ENTCL_RS06935 and ENTCL_RS12015 | -
Hexanoyl-CoA:acetyl-CoA C-acyltransferase | Acetyl-CoA + Hexanoyl-CoA <=> CoA + 3-Oxooctanoyl-CoA | cytosol | 2.3.1.16 | ENTCL_RS07445 and ENTCL_RS21010 and ENTCL_RS06935 and ENTCL_RS12015 | -
(S)-Hydroxyoctanoyl-CoA:NAD+ oxidoreductase | NAD + (S)-Hydroxyoctanoyl-CoA <=> NADH + H+ + 3-Oxooctanoyl-CoA | cytosol | 1.1.1.211, 1.1.1.35 | ENTCL_RS06940 and ENTCL_RS21005 and ENTCL_RS05010 | -
(S)-Hydroxydecanoyl-CoA hydro-lyase | (S)-Hydroxydecanoyl-CoA <=> H2O + (2E)-Decenoyl-CoA | cytosol | 4.2.1.17, 4.2.1.74 | ENTCL_RS06940 and ENTCL_RS21005 | -
(S)-3-Hydroxydodecanoyl-CoA hydro-lyase | (S)-3-Hydroxydodecanoyl-CoA <=> H2O + (2E)-Dodecenoyl-CoA | cytosol | 4.2.1.17, 4.2.1.74 | ENTCL_RS06940 and ENTCL_RS21005 | -
(S)-3-Hydroxytetradecanoyl-CoA:NAD+ oxidoreductase | NAD + (S)-3-Hydroxytetradecanoyl-CoA <=> NADH + H+ + 3-Oxotetradecanoyl-CoA | cytosol | 1.1.1.211, 1.1.1.35 | ENTCL_RS05010 and ENTCL_RS06940 and ENTCL_RS21005 | -
Lauroyl-CoA:acetyl-CoA C-acyltransferase | Acetyl-CoA + Lauroyl-CoA <=> CoA + 3-Oxotetradecanoyl-CoA | cytosol | 2.3.1.16 | ENTCL_RS07445 and ENTCL_RS21010 and ENTCL_RS06935 and ENTCL_RS12015 | -
(S)-3-Hydroxyhexadecanoyl-CoA hydro-lyase | (S)-3-Hydroxyhexadecanoyl-CoA <=> H2O + (2E)-Hexadecenoyl-CoA | cytosol | 4.2.1.17, 4.2.1.74 | ENTCL_RS06940 and ENTCL_RS21005 | -
(S)-Hydroxydecanoyl-CoA:NAD+ oxidoreductase | NAD + (S)-Hydroxydecanoyl-CoA <=> NADH + H+ + 3-Oxodecanoyl-CoA | cytosol | 1.1.1.211, 1.1.1.35 | ENTCL_RS05010 and ENTCL_RS06940 and ENTCL_RS21005 | -
Octanoyl-CoA:acetyl-CoA C-acyltransferase | Acetyl-CoA + Octanoyl-CoA <=> CoA + 3-Oxodecanoyl-CoA | cytosol | 2.3.1.16 | ENTCL_RS07445 and ENTCL_RS21010 and ENTCL_RS06935 and ENTCL_RS12015 | -
(S)-Hydroxyoctanoyl-CoA hydro-lyase | (S)-Hydroxyoctanoyl-CoA <=> H2O + (2E)-Octenoyl-CoA | cytosol | 4.2.1.17, 4.2.1.74 | ENTCL_RS06940 and ENTCL_RS21005 | -
Decanoyl-CoA:acetyl-CoA C-acyltransferase | Acetyl-CoA + Decanoyl-CoA <=> CoA + 3-Oxododecanoyl-CoA | cytosol | 2.3.1.16 | ENTCL_RS07445 and ENTCL_RS21010 and ENTCL_RS06935 and ENTCL_RS12015 | -
(S)-3-Hydroxydodecanoyl-CoA:NAD+ oxidoreductase | NAD + (S)-3-Hydroxydodecanoyl-CoA <=> NADH + H+ + 3-Oxododecanoyl-CoA | cytosol | 1.1.1.211, 1.1.1.35 | ENTCL_RS05010 and ENTCL_RS06940 and ENTCL_RS21005 | -
(S)-Hydroxyhexanoyl-CoA:NAD+ oxidoreductase | NAD + (S)-Hydroxyhexanoyl-CoA <=> NADH + H+ + 3-Oxohexanoyl-CoA | cytosol | 1.1.1.211, 1.1.1.35 | ENTCL_RS06940 and ENTCL_RS21005 and ENTCL_RS05010 | -
butanoyl-CoA:acetyl-CoA C-butanoyltransferase | Acetyl-CoA + Butyryl-CoA <=> CoA + 3-Oxohexanoyl-CoA | cytosol | 2.3.1.16, 2.3.1.9 | (ENTCL_RS07445 and ENTCL_RS21010 and ENTCL_RS06935 and ENTCL_RS12015) or (ENTCL_RS04405 and ENTCL_RS12015 and ENTCL_RS21010 and ENTCL_RS07445 and ENTCL_RS06935) | -
(S)-3-Hydroxytetradecanoyl-CoA hydro-lyase | (S)-3-Hydroxytetradecanoyl-CoA <=> H2O + (2E)-Tetradecenoyl-CoA | cytosol | 4.2.1.17, 4.2.1.74 | ENTCL_RS06940 and ENTCL_RS21005 | -